A KEGG organism pathway
Organism: Neisseria meningitidis 8013 (serogroup C) (Prokaryotes > Bacteria > Betaproteobacteria > Neisseria)
Derived from the reference map by orthology, which does not show that the pathway is active here.

[Reaction sequence 1]
(1) beta-D-Glucose 6-phosphate => D-Glucono-1,5-lactone 6-phosphate. beta-D-Glucose 6-phosphate + NADP+ <=> D-Glucono-1,5-lactone 6-phosphate + NADPH + H+ (R02736, EC 1.1.1.363, 1.1.1.49). Catalysed by glucose-6-phosphate 1-dehydrogenase: zwf (NMV_1002). Alternatively: beta-D-Glucose 6-phosphate + NAD+ <=> D-Glucono-1,5-lactone 6-phosphate + NADH + H+ (R10907, EC 1.1.1.363). Catalysed by glucose-6-phosphate 1-dehydrogenase: zwf.
(2) D-Glucono-1,5-lactone 6-phosphate => 6-Phospho-D-gluconate. D-Glucono-1,5-lactone 6-phosphate + H2O <=> 6-Phospho-D-gluconate (R02035, EC 3.1.1.31). Catalysed by 6-phosphogluconolactonase: pgl (NMV_1003).
(3) 6-Phospho-D-gluconate => D-Ribulose 5-phosphate. 6-Phospho-D-gluconate + NADP+ <=> D-Ribulose 5-phosphate + CO2 + NADPH + H+ (R01528, EC 1.1.1.44). Catalysed by 6-phosphogluconate dehydrogenase: gnd (NMV_0016). Alternatively: 6-Phospho-D-gluconate + NAD+ <=> D-Ribulose 5-phosphate + CO2 + NADH + H+ (R10221, EC 1.1.1.343). Catalysed by 6-phosphogluconate dehydrogenase: gnd.
(4) D-Ribulose 5-phosphate <=> D-Xylulose 5-phosphate (R01529, EC 5.1.3.1). Catalysed by ribulose-phosphate 3-epimerase: rpe (NMV_1185).
(5) From the product of step 3: D-Ribulose 5-phosphate <=> D-Ribose 5-phosphate. D-Ribose 5-phosphate <=> D-Ribulose 5-phosphate (R01056, EC 5.3.1.6). Catalysed by ribose 5-phosphate isomerase A: rpiA (NMV_0882).
(6) D-Ribose 5-phosphate + D-Xylulose 5-phosphate <=> Sedoheptulose 7-phosphate + D-Glyceraldehyde 3-phosphate. Sedoheptulose 7-phosphate + D-Glyceraldehyde 3-phosphate <=> D-Ribose 5-phosphate + D-Xylulose 5-phosphate (R01641, EC 2.2.1.1). Catalysed by transketolase: tkt (NMV_0929).
(7) Sedoheptulose 7-phosphate + D-Glyceraldehyde 3-phosphate <=> D-Erythrose 4-phosphate + D-Fructose 6-phosphate (R08575, EC 2.2.1.2). Catalysed by transaldolase: tal (NMV_0388).
(8) D-Erythrose 4-phosphate + D-Xylulose 5-phosphate <=> D-Fructose 6-phosphate + D-Glyceraldehyde 3-phosphate. D-Fructose 6-phosphate + D-Glyceraldehyde 3-phosphate <=> D-Erythrose 4-phosphate + D-Xylulose 5-phosphate (R01067, EC 2.2.1.1). Catalysed by transketolase: tkt.
(9) D-Fructose 6-phosphate <=> alpha-D-Glucose 6-phosphate. alpha-D-Glucose 6-phosphate <=> D-Fructose 6-phosphate (R13199, EC 5.3.1.9). Catalysed by glucose-6-phosphate isomerase: pgi2 (NMV_0369), pgi1 (NMV_1006).
(10) alpha-D-Glucose 6-phosphate <=> beta-D-Glucose 6-phosphate (R02739, EC 5.3.1.9). Catalysed by glucose-6-phosphate isomerase: pgi2, pgi1.

[Reaction sequence 2]
(1) beta-D-Glucose 6-phosphate => D-Glucono-1,5-lactone 6-phosphate. Reaction R02736 (zwf), as in step 1 of reaction sequence 1.
(2) D-Glucono-1,5-lactone 6-phosphate => 6-Phospho-D-gluconate. Reaction R02035 (pgl), as in step 2 of reaction sequence 1.
(3) 6-Phospho-D-gluconate => 2-Dehydro-3-deoxy-6-phospho-D-gluconate. 6-Phospho-D-gluconate <=> 2-Dehydro-3-deoxy-6-phospho-D-gluconate + H2O (R02036, EC 4.2.1.12). Catalysed by phosphogluconate dehydratase: edd (NMV_1001).
(4) 2-Dehydro-3-deoxy-6-phospho-D-gluconate <=> D-Glyceraldehyde 3-phosphate + Pyruvate (R05605, EC 4.1.2.14). Catalysed by 2-dehydro-3-deoxyphosphogluconate aldolase / (4S)-4-hydroxy-2-oxoglutarate aldolase: eda (NMV_1000).

[Further reactions]
* D-Fructose 1,6-bisphosphate <=> D-Glyceraldehyde 3-phosphate. D-Fructose 1,6-bisphosphate <=> Glycerone phosphate + D-Glyceraldehyde 3-phosphate (R01068, EC 4.1.2.13). Catalysed by fructose-bisphosphate aldolase, class II: fba (NMV_2059).
* D-Ribose 5-phosphate <=> 5-Phospho-alpha-D-ribose 1-diphosphate. ATP + D-Ribose 5-phosphate <=> AMP + 5-Phospho-alpha-D-ribose 1-diphosphate (R01049, EC 2.7.6.1). Catalysed by ribose-phosphate pyrophosphokinase: prs (NMV_1525).
* D-Fructose 1,6-bisphosphate => D-Fructose 6-phosphate. D-Fructose 1,6-bisphosphate + H2O <=> D-Fructose 6-phosphate + Orthophosphate (R00762, EC 3.1.3.11). Catalysed by fructose-1,6-bisphosphatase I: fbp (NMV_1335).
* alpha-D-Glucose 6-phosphate <=> beta-D-Fructose 6-phosphate (R02740, EC 5.3.1.9). Catalysed by glucose-6-phosphate isomerase: pgi2, pgi1.
* D-Gluconic acid => 6-Phospho-D-gluconate. ATP + D-Gluconic acid <=> ADP + 6-Phospho-D-gluconate (R01737, EC 2.7.1.12). Catalysed by gluconokinase: NMV_2231.
* alpha-D-Ribose 1-phosphate <=> D-Ribose 5-phosphate (R01057, EC 5.4.2.2). Catalysed by phosphomannomutase / phosphoglucomutase: pgm (NMV_1606).

[Compounds on the reference map, across all species]
Pyruvate; D-Glucose; D-Fructose 6-phosphate; D-Ribose 5-phosphate; D-Glyceraldehyde 3-phosphate; 5-Phospho-alpha-D-ribose 1-diphosphate; D-Ribose; 3-Phospho-D-glycerate; D-Glucono-1,5-lactone; D-Ribulose 5-phosphate; 2-Dehydro-3-deoxy-D-gluconate; beta-D-Glucose; D-Xylulose 5-phosphate; D-Gluconic acid; D-Glycerate; D-Erythrose 4-phosphate; 6-Phospho-D-gluconate; D-Fructose 1,6-bisphosphate; D-Glyceraldehyde; alpha-D-Ribose 1-phosphate; 2-Phospho-D-glycerate; alpha-D-Glucose 6-phosphate; 2-Deoxy-D-ribose 1-phosphate; 2-Deoxy-D-ribose 5-phosphate; D-Ribose 1,5-bisphosphate; beta-D-Glucose 6-phosphate; D-Ribulose 1,5-bisphosphate; 6-Phospho-2-dehydro-D-gluconate; D-Glucono-1,5-lactone 6-phosphate; Deoxyribose; Sedoheptulose; 2-Amino-2-deoxy-D-gluconate; 2-Dehydro-3-deoxy-6-phospho-D-gluconate; Sedoheptulose 7-phosphate; D-arabino-Hex-3-ulose 6-phosphate; 2-Keto-D-gluconic acid; D-Glucosaminate-6-phosphate

Name of this pathway: Pentose phosphate pathway - Neisseria meningitidis 8013 (serogroup C)
KEGG pathway nmt00030
Class: Metabolism > Carbohydrate metabolism

The pentose phosphate pathway is a process of glucose turnover that produces NADPH as reducing equivalents and pentoses as essential parts of nucleotides. There are two different phases in the pathway. One is irreversible oxidative phase in which glucose-6P is converted to ribulose-5P by oxidative decarboxylation, and NADPH is generated. The other is reversible non-oxidative phase in which phosphorylated sugars are interconverted to generate xylulose-5P, ribulose-5P, and ribose-5P. Phosphoribosyl pyrophosphate (PRPP) formed from ribose-5P is an activated compound used in the biosynthesis of histidine and purine/pyrimidine nucleotides. This pathway map also shows the Entner-Doudoroff pathway where 6-P-gluconate is dehydrated and then cleaved into pyruvate and glyceraldehyde-3P.

[Modules complete in this genome]
* Pentose phosphate pathway (Pentose phosphate cycle) (M00004)
* PRPP biosynthesis, ribose-5P => PRPP (M00005)
* Pentose phosphate pathway, oxidative phase, glucose-6P => ribulose-5P (M00006)
* Pentose phosphate pathway, non-oxidative phase, fructose-6P => ribose-5P (M00007)
* Entner-Doudoroff pathway, glucose-6P => glyceraldehyde-3P + pyruvate (M00008)

[Related pathways]
* Glycolysis / Gluconeogenesis; Pentose and glucuronate interconversions; Galactose metabolism; Purine metabolism; Pyrimidine metabolism; Histidine metabolism; Glyoxylate and dicarboxylate metabolism; Vitamin B6 metabolism
